1155766.14 (emmamglass/PATHGENN): Pentose and glucuronate interconversions
Organism: Enterococcus faecium Aus0004
20 reactions and 23 genes.
The model file names no subsystems; reactions are grouped by the subsystem or pathway that their identifiers have in BiGG, VMH, KEGG or MetaCyc, so a group may be only a fragment of its pathway.
Identifiers like efc:EFAU004_02021 are KEGG genes, often of other species, which seem to stand in for this genome's matching genes.

- UTP + Glucose-1-phosphate <-> UDP-glucose + PPi in the cytosol. GALU (EC 2.7.7.9), encoded by efc:EFAU004_02021 or efc:EFAU004_02252.
- beta-D-Xylose + NADP <-> D-Xylonolactone + NADPH + H+ in the cytosol. D-xylose:NADP+ 1-oxidoreductase (EC 1.1.1.179), encoded by pkb:B4V02_20495.
- D-Lyxulose <-> alpha-D-Lyxose in the cytosol. D-Lyxose aldose-ketose-isomerase (EC 5.3.1.15), encoded by eth:CK496_02130.
- alpha-D-Ribulose + ATP <-> ADP + H+ + D-Ribulose5-phosphate in the cytosol. ATP:D-ribulose 5-phosphotransferase (EC 2.7.1.16), encoded by lpl:lp_3556.
- alpha-L-Arabinose <-> L-Ribulose in the cytosol. L-Arabinose aldose-ketose-isomerase (EC 5.3.1.4), encoded by efc:EFAU004_02339.
- L-Ribulose + ATP <-> L-ribulose-5-phosphate + ADP + H+ in the cytosol. ATP:L-ribulose 5-phosphotransferase (EC 2.7.1.16), encoded by lpl:lp_3556.
- L-ribulose-5-phosphate <-> D-Xylulose5-phosphate in the cytosol. L-ribulose-5-phosphate 4-epimerase (EC 5.1.3.4), encoded by efc:EFAU004_02340 or efc:EFAU004_01267.
- ATP + D-Lyxulose <-> ADP + H+ + D-Xylulose5-phosphate in the cytosol. Xylulokinase (EC 2.7.1.17), encoded by ssus:NJAUSS_1272.
- L-ribulose-5-phosphate <-> L-Xylulose 5-phosphate in the cytosol. Ribulose Phosphate 3 Epimerase (EC 5.-.-.-, 5.1.3.1, 5.1.3.22), encoded by ssil:SOLI23_06880 or efc:EFAU004_01268 or efc:EFAU004_02550.
- D-Altronate + NAD <-> D-Tagaturonate + NADH + H+ in the cytosol. D-Altronate:NAD+ 3-oxidoreductase (EC 1.1.1.58), encoded by efc:EFAU004_02546.
- galacturonate <-> D-Tagaturonate in the cytosol. D-Galacturonate aldose-ketose-isomerase (EC 5.3.1.12), encoded by efc:EFAU004_02548.
- D-Altronate -> H2O + 2-keto-3-deoxygluconate in the cytosol. D-Altronate Hydro-Lyase (2-Dehydro-3-Deoxy-D-Gluconate-Forming) (EC 4.2.1.7), encoded by efc:EFAU004_02547.
- NAD + 2-keto-3-deoxygluconate <-> 2,5-Diketo-3-deoxy-D-gluconate + NADH + H+ in the cytosol. 2-Dehydro-3-deoxy-D-gluconate:NAD+ 5-oxidoreductase (EC 1.1.1.125, 1.1.1.127), encoded by txy:Thexy_2035.
- 5-Dehydro-4-deoxy-D-glucuronate <-> 2,5-Diketo-3-deoxy-D-gluconate in the cytosol. 5-Dehydro-4-deoxy-D-glucuronate ketol-isomerase (EC 5.3.1.17), encoded by efc:EFAU004_00255.
- 3-keto-L-gulonate-6-phosphate + H+ -> CO2 + L-Xylulose 5-phosphate in the cytosol. 3-dehydro-L-gulonate-6-phosphate carboxy-lyase (EC 4.1.1.85), encoded by efc:EFAU004_01269.
- beta-D-Glucuronic acid <-> D-Fructuronate in the cytosol. D-glucuronate aldose-ketose-isomerase (EC 5.3.1.12), encoded by efc:EFAU004_02548.
- D-Mannonate + NAD <-> NADH + H+ + D-Fructuronate in the cytosol. D-Mannonate:NAD+ 5-oxidoreductase (EC 1.1.1.57), encoded by efc:EFAU004_00877.
- L-Lyxulose + ATP <-> ADP + H+ + L-Xylulose 1-phosphate in the cytosol. Atp:L-Xylulose 1-Phosphotransferase (EC 2.7.1.5), encoded by efc:EFAU004_00247.
- L-Xylulose 1-phosphate <-> Glycerone-phosphate + Glycolaldehyde in the cytosol. L-Xylulose 1-Phosphate Glycolaldehyde-Lyase (Glycerone-Phosphate-Forming) (EC 4.1.2.19), encoded by efc:EFAU004_00249.
- D-Mannonate -> H2O + 2-keto-3-deoxygluconate in the cytosol. D-mannonate hydro-lyase (EC 4.2.1.8), encoded by efc:EFAU004_01494 or efc:EFAU004_00878.

Genes: efc:EFAU004_02021, efc:EFAU004_02252, pkb:B4V02_20495, efc:EFAU004_02340, efc:EFAU004_01267, eth:CK496_02130, ssil:SOLI23_06880, efc:EFAU004_01268, efc:EFAU004_02550, lpl:lp_3556, efc:EFAU004_02339, efc:EFAU004_02546, txy:Thexy_2035, efc:EFAU004_02547, efc:EFAU004_00255, efc:EFAU004_01269, ssus:NJAUSS_1272, efc:EFAU004_00249, efc:EFAU004_02548, efc:EFAU004_00247, efc:EFAU004_01494, efc:EFAU004_00878, efc:EFAU004_00877